698955.3 (emmamglass/bacterialvaginosis_interactions): Exchange and demand reactions
Organism: Gardnerella vaginalis 55152
71 reactions.

Boundary reactions, extracellular, both ways: Sphinganine 1-phosphate; Malonyl-CoA; Tetrathionate; Cl-; Dethiobiotin; fructoselysine; Oxaloacetate; Mn2+; Farnesyldiphosphate; Quinolinate; L-ala-L-his; 5-Methyltetrahydrofolate; Celloheptaose; Tetradecenoyl-CoA; L-met-L-ala; fe3; Catechol; Co3+; Acetyl-ACP; dAMP; Ca2+; Selenite; 3-Methyl-2-oxobutanoate; tetracosanoate; Citrate; Farnesylfarnesylgeraniol; L-ala-L-gln; UDP-N-acetylglucosamine; Mg; Supraene; L-Malate; Ala-Ala; TPP; Na+; 3MOP; FADH2; hexadecanoyl-acp; L-ala-L-leu; L-Prolinylglycine; K+; Selenocysteine; L-alanine-D-glutamate-meso-2,6-diaminoheptanedioate-D-alanine; methymenaquinol 7; Sulfite; H+; H2O; L-Alanine; L-Arginine; L-Asparagine; L-Aspartate; L-Cysteine; L-Glutamine; L-Glutamate; Glycine; L-Histidine; L-Isoleucine; L-Leucine; L-Lysine; L-Methionine; L-Phenylalanine; L-Proline; L-Serine; L-Threonine; L-Tryptophan; L-Tyrosine; L-Valine; D-Glucose; Co2+; Fe2+; Ubiquinone-8.
Boundary reactions, cytosol, leaves the system: Biomass.